One subsystem of Path2Models BMID000000141557, a genome-scale metabolic model of Coraliomargarita akajimensis (strain DSM 45221 / IAM 15411 / JCM 23193 / KCTC 12865): 11 reactions and 7 genes.
The model assigns no subsystems; reactions are grouped by the KEGG pathway of their KEGG reaction, so a group may be only a fragment of its pathway. Arrows are two-way because the pipeline did not curate directions.

1. 2-Oxoadipate:lipoamde 2-oxidoreductase(decarboxylating and acceptor-succinylating), EC 1.2.4.2
   2 H(+) + 2-oxoadipate(2-) + Enzyme N6-(lipoyl)lysine <-> CO(2) + [Dihydrolipoyllysine-residue succinyltransferase] S-glutaryldihydrolipoyllysine  (intracellular)
   Genes: Caka_1091

2. Glutaryl-CoA:dihydrolipoamide S-succinyltransferase, EC 2.3.1.61
   dihydrolipoylprotein + glutaryl-CoA(5-) <-> CoA + [Dihydrolipoyllysine-residue succinyltransferase] S-glutaryldihydrolipoyllysine  (intracellular)
   Genes: Caka_1092

3. N6-(L-1,3-Dicarboxypropyl)-L-lysine:NADP+ oxidoreductase (L-lysine-forming), EC 1.5.1.7, 1.5.1.8
   H2O + L-saccharopine + NADP(+) <-> H(+) + 2-oxoglutarate + NADPH + L-lysinium(1+)  (intracellular)
   Genes: Caka_0667

4. N6-(L-1,3-Dicarboxypropyl)-L-lysine:NAD+ oxidoreductase (L-lysine-forming), EC 1.5.1.7
   H2O + L-saccharopine + NAD(+) <-> H(+) + NADH(2-) + 2-oxoglutarate + L-lysinium(1+)  (intracellular)
   Genes: Caka_0667

5. L-Lysine 2,3-aminomutase, EC 5.4.3.2
   L-lysinium(1+) <-> (3S)-3,6-diammoniohexanoate  (intracellular)
   Genes: Caka_2005 or MetaCyc_GI4D_2045_MONOMER

6. (3S)-3,6-Diaminohexanoate 5,6-aminomutase, EC 5.4.3.3
   (3S)-3,6-diammoniohexanoate <-> (3S,5S)-3,5-diammoniohexanoate  (intracellular)

7. L-erythro-3,5-diaminohexanoate:NAD+ oxidoreductase (deaminating), EC 1.4.1.11, 1.4.1.-
   H(+) + NADH(2-) + NH4(+) + (5S)-5-amino-3-oxohexanoic acid zwitterion <-> (3S,5S)-3,5-diammoniohexanoate + H2O + NAD(+)  (intracellular)

8. Butanoyl-CoA:(acceptor) 2,3-oxidoreductase, EC 1.3.1.44, 1.3.8.1, 1.3.99.2
   H(+) + NADH(2-) + crotonoyl-CoA(4-) <-> butanoyl-CoA + NAD(+)  (intracellular)

9. N6-(L-1,3-Dicarboxypropyl)-L-lysine:NAD+ oxidoreductase, EC 1.5.1.9
   H2O + L-saccharopine + NAD(+) <-> H(+) + NADH(2-) + allysine zwitterion + L-glutamate  (intracellular)
   Genes: MetaCyc_GI4D_669_MONOMER

10. (S)-3-Hydroxybutanoyl-CoA hydro-lyase, EC 4.2.1.-, 4.2.1.116, 4.2.1.17, 4.2.1.55
   H2O + crotonoyl-CoA(4-) <-> (S)-3-hydroxybutanoyl-CoA(4-)  (intracellular)
   Genes: MetaCyc_GI4D_221_MONOMER

11. L-3-Aminobutyryl-CoA ammonia-lyase, EC 4.3.1.14
   NH4(+) + crotonoyl-CoA(4-) <-> L-3-aminobutanoyl-CoA(3-)  (intracellular)

Genes: Caka_0667, Caka_1091, Caka_2005, MetaCyc_GI4D_2045_MONOMER, Caka_1092, MetaCyc_GI4D_221_MONOMER, MetaCyc_GI4D_669_MONOMER

Subsystem: Lysine degradation